Arachidonic acid metabolism in Enterococcus faecium NRRL B-2354
Subsystem of Path2Models BMID000000142790, a genome-scale metabolic model of Enterococcus faecium NRRL B-2354. It holds 2 reactions and 1 gene.
The model assigns no subsystems; reactions are grouped by the KEGG pathway of their KEGG reaction, so a group may be only a fragment of its pathway. Arrows are two-way because the pipeline did not curate directions.

1. Glutathione: 15-HPETE oxidoreductase, EC 1.11.1.9
   15(S)-HPETE(1-) + 2 glutathione ⇌ glutathione disulfide(2-) + H2O + 15(S)-HETE(1-)  (intracellular)
   Genes: M7W_634

2. Glutathione: 5-HPETE oxidoreductase, EC 1.11.1.9
   2 glutathione + 5(S)-HPTE ⇌ glutathione disulfide(2-) + H2O + 5-hydroxy-6E,8Z,11Z,14Z-icosatetraenoate  (intracellular)
   Genes: M7W_634